KBase model GCF_000090965.1: Reactions with no subsystem
Organism: Buchnera aphidicola BCc
144 reactions and 103 genes.

1. [Acyl-carrier-protein] acetyltransferase
   CoA + Myristoyl-ACP <-> Myristoyl-CoA + ACP  (cytosol)
   Genes: BCC_RS01125

2. stearyl-ACP:[acyl-carrier-protein] transferase, EC 2.3.1.3
   CoA + H+ + Octodecanoyl-ACP <-> strcoa + ACP  (cytosol)
   Genes: BCC_RS01125

3. stearoyl-1-acylglycerol-3-phosphate O-acyltransferase, EC 2.3.1.51
   H+ + strcoa + 1-octadecanoyl-sn-glycerol 3-phosphate -> CoA + 1,2-dioctadecanoyl-sn-glycerol 3-phosphate  (cytosol)

4. 13-methyl-tetra-decanoyl-ACP:[acyl-carrier-protein] transferase, EC 2.3.1.0
   CoA + 2 H+ + 13-methyl-tetra-decanoyl-ACP <-> fa3coa + ACP  (cytosol)
   Genes: BCC_RS01125

5. 2-methylbutanoyl-CoA:[acyl-carrier-protein] transferase, EC 2.3.1.0
   2-Methylbutyryl-CoA + ACP <-> CoA + H+ + 2-methylbutyryl-ACP  (cytosol)
   Genes: BCC_RS01125

6. 4-methyl-3-oxo-hexanoyl-ACP:malonyl-[acyl-carrier-protein] C-acyltransferase (decarboxylating), EC 2.3.1.0
   Malonyl-acyl-carrierprotein- + 2-methylbutyryl-ACP -> CO2 + ACP + 4-methyl-3-oxo-hexanoyl-ACP  (cytosol)

7. 2-methylpropionyl-CoA:[acyl-carrier-protein] transferase, EC 2.3.1.0
   Isobutyryl-CoA + ACP <-> CoA + H+ + isobutyryl-ACP  (cytosol)
   Genes: BCC_RS01125

8. 14-methyl-hexa-decanoyl-ACP:[acyl-carrier-protein] transferase, EC 2.3.1.0
   CoA + 2 H+ + 14-methyl-hexa-decanoyl-ACP <-> fa12coa + ACP  (cytosol)
   Genes: BCC_RS01125

9. anteisoheptadecanoyl-1-acylglycerol-3-phosphate O-acyltransferase, EC 2.3.1.51
   fa12coa + 1-anteisoheptadecanoyl-sn-glycerol 3-phosphate -> CoA + H+ + 1,2-dianteisoheptadecanoyl-sn-glycerol 3-phosphate  (cytosol)

10. anteisoheptadecanoyl-phosphatidate cytidylyltransferase, EC 2.7.7.41
   CTP + 1,2-dianteisoheptadecanoyl-sn-glycerol 3-phosphate -> PPi + H+ + CDP-1,2-dianteisoheptadecanoylglycerol  (cytosol)

11. anteisoheptadecanoyl-CDPdiacylglycerol-serine O-phosphatidyltransferase, EC 2.7.8.8
   L-Serine + CDP-1,2-dianteisoheptadecanoylglycerol -> CMP + 2 H+ + Dianteisoheptadecanoylphosphatidylserine  (cytosol)

12. anteisoheptadecanoyl-phosphatidylserine decarboxylase, EC 4.1.1.65
   2 H+ + Dianteisoheptadecanoylphosphatidylserine -> CO2 + Dianteisoheptadecanoylphosphatidylethanolamine  (cytosol)

13. GramNegativeBiomass auto biomass
   35.5403 H2O + 40.1102 ATP + 0.00309647 NAD + 0.00309647 NADP + 0.00309647 CoA + 0.00309647 FAD + 0.00309647 Pyridoxal phosphate + 0.00309647 S-Adenosyl-L-methionine + 0.219088 L-Glutamate + 0.00309647 Heme + 0.00309647 Mn2+ + 0.50987 Glycine + 0.00309647 Zn2+ + 0.427934 L-Alanine + 0.135407 GTP + 0.285438 L-Lysine + 0.200831 L-Aspartate + 0.00309647 GSH + 0.00309647 Sulfate + 0.246697 L-Arginine + 0.0841036 CTP + 0.219088 L-Glutamine + 0.179456 L-Serine + 0.00309647 TPP + 0.00309647 Cu2+ + 0.127801 L-Methionine + 0.0908319 UTP + 0.00309647 Ca2+ + 0.0472019 L-Tryptophan + 0.154519 L-Phenylalanine + 0.120677 L-Tyrosine + 0.0761465 L-Cysteine + 0.00309647 Tetrahydrofolate + 0.00309647 Cl- + 0.375389 L-Leucine + 0.0255769 dATP + 0.00309647 Putrescine + 0.0792636 L-Histidine + 0.184355 L-Proline + 0.200831 L-Asparagine + 0.00309647 Co2+ + 0.352233 L-Valine + 0.211073 L-Threonine + 0.00309647 Calomide + 0.00309647 10-Formyltetrahydrofolate + 0.00309647 K+ + 0.00309647 Riboflavin + 0.00647435 dGTP + 0.00309647 Mg + 0.00309647 Spermidine + 0.241799 L-Isoleucine + 0.00309647 5-Methyltetrahydrofolate + 0.00647435 dCTP + 0.0255769 TTP + 0.00309647 Siroheme + 0.0250106 Bactoprenyl diphosphate + 0.00309647 Fe2+ + 0.00309647 fe3 + 0.00309647 ACP + 0.00309647 2-Demethylmenaquinone 8 + 0.0250106 core oligosaccharide lipid A + 0.00309647 Menaquinone 8 + 0.010648 phosphatidylethanolamine dioctadecanoyl + 0.010648 Phosphatidylglycerol dioctadecanoyl + 0.00309647 Ubiquinone-8 + 0.0250106 Peptidoglycan polymer (n subunits) + 0.010648 Diisoheptadecanoylphosphatidylethanolamine + 0.010648 Dianteisoheptadecanoylphosphatidylethanolamine + 0.010648 Diisoheptadecanoylphosphatidylglycerol + 0.010648 Dianteisoheptadecanoylphosphatidylglycerol + 0.010648 Stearoylcardiolipin (B. subtilis) + 0.010648 Isoheptadecanoylcardiolipin (B. subtilis) + 0.010648 Anteisoheptadecanoylcardiolipin (B. subtilis) + Protein biosynthesis + DNA replication + RNA transcription -> 40 ADP + 39.9969 Phosphate + 0.484621 PPi + 40 H+ + 0.00309647 Dimethylbenzimidazole + 0.00309647 Cobinamide + Biomass + 0.00309647 apo-ACP + 0.0250106 Peptidoglycan polymer (n-1 subunits)  (cytosol)

14. Peptidoglycan subunit synthesis
   Undecaprenyl-diphospho-N-acetylmuramoyl--N-acetylglucosamine-L-ala-D-glu-meso-2-6-diaminopimeloyl-D-ala-D-ala + Peptidoglycan polymer (n-1 subunits) -> Bactoprenyl diphosphate + Peptidoglycan polymer (n subunits)  (cytosol)

15. anteisoheptadecanoyl-CDPdiacylglycerol:sn-glycerol-3-phosphate 3-phosphatidyltransferase, EC 2.7.8.5
   Glycerol-3-phosphate + CDP-1,2-dianteisoheptadecanoylglycerol -> CMP + Dianteisoheptadecanoylphosphatidylglycerophosphate  (cytosol)

16. anteisoheptadecanoyl-Phosphatidylglycerophosphate phosphohydrolase, EC 3.1.3.27
   H2O + Dianteisoheptadecanoylphosphatidylglycerophosphate -> Phosphate + H+ + Dianteisoheptadecanoylphosphatidylglycerol  (cytosol)

17. anteisoheptadecanoyl-cardiolipin synthase
   2 Dianteisoheptadecanoylphosphatidylglycerol -> Glycerol + Anteisoheptadecanoylcardiolipin (B. subtilis)  (cytosol)

18. anteisoheptadecanoyl-glycerol-3-phosphate O-acyltransferase, EC 2.3.1.15
   Glycerol-3-phosphate + fa12coa -> CoA + 1-anteisoheptadecanoyl-sn-glycerol 3-phosphate  (cytosol)

19. 12-methyl-tetra-decanoyl-ACP:[acyl-carrier-protein] transferase, EC 2.3.1.0
   CoA + 2 H+ + 12-methyl-tetra-decanoyl-ACP <-> fa4coa + ACP  (cytosol)
   Genes: BCC_RS01125

20. 12-methyl-tridecanoyl-ACP:[acyl-carrier-protein] transferase, EC 2.3.1.0
   CoA + 2 H+ + 12-methyl-tridecanoyl-ACP <-> fa1coa + ACP  (cytosol)
   Genes: BCC_RS01125

21. 15-methyl-hexa-decanoyl-ACP:[acyl-carrier-protein] transferase, EC 2.3.1.0
   CoA + 2 H+ + 15-methyl-hexa-decanoyl-ACP <-> fa11coa + ACP  (cytosol)
   Genes: BCC_RS01125

22. isoheptadecanoyl-1-acylglycerol-3-phosphate O-acyltransferase, EC 2.3.1.51
   fa11coa + 1-isoheptadecanoyl-sn-glycerol 3-phosphate -> CoA + H+ + 1,2-diisoheptadecanoyl-sn-glycerol 3-phosphate  (cytosol)

23. isoheptadecanoyl-phosphatidate cytidylyltransferase, EC 2.7.7.41
   CTP + 1,2-diisoheptadecanoyl-sn-glycerol 3-phosphate -> PPi + H+ + CDP-1,2-diisoheptadecanoylglycerol  (cytosol)

24. isoheptadecanoyl-CDPdiacylglycerol-serine O-phosphatidyltransferase, EC 2.7.8.8
   L-Serine + CDP-1,2-diisoheptadecanoylglycerol -> CMP + 2 H+ + Diisoheptadecanoylphosphatidylserine  (cytosol)

25. isoheptadecanoyl-phosphatidylserine decarboxylase, EC 4.1.1.65
   2 H+ + Diisoheptadecanoylphosphatidylserine -> CO2 + Diisoheptadecanoylphosphatidylethanolamine  (cytosol)

26. isoheptadecanoyl-CDPdiacylglycerol:sn-glycerol-3-phosphate 3-phosphatidyltransferase, EC 2.7.8.5
   Glycerol-3-phosphate + CDP-1,2-diisoheptadecanoylglycerol -> CMP + Diisoheptadecanoylphosphatidylglycerophosphate  (cytosol)

27. isoheptadecanoyl-Phosphatidylglycerophosphate phosphohydrolase, EC 3.1.3.27
   H2O + Diisoheptadecanoylphosphatidylglycerophosphate -> Phosphate + H+ + Diisoheptadecanoylphosphatidylglycerol  (cytosol)

28. isoheptadecanoyl-cardiolipin synthase
   2 Diisoheptadecanoylphosphatidylglycerol -> Glycerol + Isoheptadecanoylcardiolipin (B. subtilis)  (cytosol)

29. isoheptadecanoyl-glycerol-3-phosphate O-acyltransferase, EC 2.3.1.15
   Glycerol-3-phosphate + fa11coa -> CoA + 1-isoheptadecanoyl-sn-glycerol 3-phosphate  (cytosol)

30. 14-methyl-pentadecanoyl-ACP:[acyl-carrier-protein] transferase, EC 2.3.1.0
   CoA + 2 H+ + 14-methyl-pentadecanoyl-ACP <-> fa6coa + ACP  (cytosol)
   Genes: BCC_RS01125

31. 3-methylbutanoyl-CoA:[acyl-carrier-protein] transferase, EC 2.3.1.0
   Isovaleryl-CoA + ACP <-> CoA + H+ + isovaleryl-ACP  (cytosol)
   Genes: BCC_RS01125

32. 3-methylbutanoyl-ACP:malonyl-[acyl-carrier-protein] C-acyltransferase (decarboxylating), EC 2.3.1.0
   Malonyl-acyl-carrierprotein- + isovaleryl-ACP -> CO2 + ACP + 5-methyl-3-oxo-hexanoyl-ACP  (cytosol)

33. 5-methyl-3-oxo-hexanoyl-ACP:NADP+ oxidoreductase, EC 1.1.1.0
   NADPH + H+ + 5-methyl-3-oxo-hexanoyl-ACP <-> NADP + 5-methyl-3-hydroxy-hexanoyl-ACP  (cytosol)
   Genes: BCC_RS01130

34. 5-methyl-3-hydroxy-hexanoyl-ACP hydro-lyase, EC 4.2.1.0
   5-methyl-3-hydroxy-hexanoyl-ACP -> H2O + 5-methyl-trans-hex-2-enoyl-ACP  (cytosol)

35. 5-methyl-trans-hex-2-enoyl-ACP:NAD+ oxidoreductase (A-specific), EC 1.3.1.0
   NADH + H+ + 5-methyl-trans-hex-2-enoyl-ACP -> NAD + 5-methyl-hexanoyl-ACP  (cytosol)
   Genes: BCC_RS00880

36. 5-methyl-hexanoyl-ACP:malonyl-[acyl-carrier-protein] C-acyltransferase (decarboxylating), EC 2.3.1.0
   Malonyl-acyl-carrierprotein- + 5-methyl-hexanoyl-ACP -> CO2 + ACP + 7-methyl-3-oxo-octanoyl-ACP  (cytosol)

37. 7-methyl-3-oxo-octanoyl-ACP:NADP+ oxidoreductase, EC 1.1.1.0
   NADPH + H+ + 7-methyl-3-oxo-octanoyl-ACP <-> NADP + 7-methyl-3-hydroxy-octanoyl-ACP  (cytosol)
   Genes: BCC_RS01130

38. 7-methyl-3-hydroxy-octanoyl-ACP hydro-lyase, EC 4.2.1.0
   7-methyl-3-hydroxy-octanoyl-ACP -> H2O + 7-methyl-trans-oct-2-enoyl-ACP  (cytosol)

39. 7-methyl-trans-oct-2-enoyl-ACP:NAD+ oxidoreductase (A-specific), EC 1.3.1.0
   NADH + H+ + 7-methyl-trans-oct-2-enoyl-ACP -> NAD + 7-methyl-octanoyl-ACP  (cytosol)
   Genes: BCC_RS00880

40. 7-methyl-octanoyl-ACP:malonyl-[acyl-carrier-protein] C-acyltransferase (decarboxylating), EC 2.3.1.0
   Malonyl-acyl-carrierprotein- + 7-methyl-octanoyl-ACP -> CO2 + ACP + 9-methyl-3-oxo-decanoyl-ACP  (cytosol)

41. 9-methyl-3-oxo-decanoyl-ACP:NADP+ oxidoreductase, EC 1.1.1.0
   NADPH + H+ + 9-methyl-3-oxo-decanoyl-ACP <-> NADP + 9-methyl-3-hydroxy-decanoyl-ACP  (cytosol)
   Genes: BCC_RS01130

42. 9-methyl-3-hydroxy-decanoyl-ACP hydro-lyase, EC 4.2.1.0
   9-methyl-3-hydroxy-decanoyl-ACP -> H2O + 9-methyl-trans-dec-2-enoyl-ACP  (cytosol)

43. 9-methyl-trans-dec-2-enoyl-ACP:NAD+ oxidoreductase (A-specific), EC 1.3.1.0
   NADH + H+ + 9-methyl-trans-dec-2-enoyl-ACP -> NAD + 9-methyl-decanoyl-ACP  (cytosol)
   Genes: BCC_RS00880

44. 9-methyl-decanoyl-ACP:malonyl-[acyl-carrier-protein] C-acyltransferase (decarboxylating), EC 2.3.1.0
   Malonyl-acyl-carrierprotein- + 9-methyl-decanoyl-ACP -> CO2 + ACP + 11-methyl-3-oxo-dodecanoyl-ACP  (cytosol)

45. 11-methyl-3-oxo-dodecanoyl-ACP:NADP+ oxidoreductase, EC 1.1.1.0
   NADPH + H+ + 11-methyl-3-oxo-dodecanoyl-ACP <-> NADP + 11-methyl-3-hydroxy-dodecanoyl-ACP  (cytosol)
   Genes: BCC_RS01130

46. 11-methyl-3-hydroxy-dodecanoyl-ACP hydro-lyase, EC 4.2.1.0
   11-methyl-3-hydroxy-dodecanoyl-ACP -> H2O + 11-methyl-trans-dodec-2-enoyl-ACP  (cytosol)

47. 11-methyl-trans-dodec-2-enoyl-ACP:NAD+ oxidoreductase (A-specific), EC 1.3.1.0
   NADH + H+ + 11-methyl-trans-dodec-2-enoyl-ACP -> NAD + 11-methyl-dodecanoyl-ACP  (cytosol)
   Genes: BCC_RS00880

48. 11-methyl-dodecanoyl-ACP:malonyl-[acyl-carrier-protein] C-acyltransferase (decarboxylating), EC 2.3.1.0
   Malonyl-acyl-carrierprotein- + 11-methyl-dodecanoyl-ACP -> CO2 + ACP + 13-methyl-3-oxo-tetra-decanoyl-ACP  (cytosol)

49. 13-methyl-3-oxo-tetra-decanoyl-ACP:NADP+ oxidoreductase, EC 1.1.1.0
   NADPH + H+ + 13-methyl-3-oxo-tetra-decanoyl-ACP <-> NADP + 13-methyl-3-hydroxy-tetra-decanoyl-ACP  (cytosol)
   Genes: BCC_RS01130

50. 13-methyl-3-hydroxy-tetra-decanoyl-ACP hydro-lyase, EC 4.2.1.0
   13-methyl-3-hydroxy-tetra-decanoyl-ACP -> H2O + 13-methyl-trans-tetra-dec-2-enoyl-ACP  (cytosol)

51. 13-methyl-trans-tetra-dec-2-enoyl-ACP:NAD+ oxidoreductase (A-specific), EC 1.3.1.0
   NADH + H+ + 13-methyl-trans-tetra-dec-2-enoyl-ACP -> NAD + 13-methyl-tetra-decanoyl-ACP  (cytosol)
   Genes: BCC_RS00880

52. 13-methyl-tetra-decanoyl-ACP:malonyl-[acyl-carrier-protein] C-acyltransferase (decarboxylating), EC 2.3.1.0
   Malonyl-acyl-carrierprotein- + 13-methyl-tetra-decanoyl-ACP -> CO2 + ACP + 15-methyl-3-oxo-hexa-decanoyl-ACP  (cytosol)

53. 15-methyl-3-oxo-hexa-decanoyl-ACP:NADP+ oxidoreductase, EC 1.1.1.0
   NADPH + H+ + 15-methyl-3-oxo-hexa-decanoyl-ACP <-> NADP + 15-methyl-3-hydroxy-hexa-decanoyl-ACP  (cytosol)
   Genes: BCC_RS01130

54. 15-methyl-3-hydroxy-hexa-decanoyl-ACP hydro-lyase, EC 4.2.1.0
   15-methyl-3-hydroxy-hexa-decanoyl-ACP -> H2O + 15-methyl-trans-hexa-dec-2-enoyl-ACP  (cytosol)

55. 15-methyl-trans-hexa-dec-2-enoyl-ACP:NAD+ oxidoreductase (A-specific), EC 1.3.1.0
   NADH + H+ + 15-methyl-trans-hexa-dec-2-enoyl-ACP -> NAD + 15-methyl-hexa-decanoyl-ACP  (cytosol)
   Genes: BCC_RS00880

56. 4-methyl-3-oxo-hexanoyl-ACP:NADP+ oxidoreductase, EC 1.1.1.0
   NADPH + H+ + 4-methyl-3-oxo-hexanoyl-ACP <-> NADP + 4-methyl-3-hydroxy-hexanoyl-ACP  (cytosol)
   Genes: BCC_RS01130

57. 4-methyl-3-hydroxy-hexanoyl-ACP hydro-lyase, EC 4.2.1.0
   4-methyl-3-hydroxy-hexanoyl-ACP -> H2O + 4-methyl-trans-hex-2-enoyl-ACP  (cytosol)

58. 4-methyl-trans-hex-2-enoyl-ACP:NAD+ oxidoreductase (A-specific), EC 1.3.1.0
   NADH + H+ + 4-methyl-trans-hex-2-enoyl-ACP -> NAD + 4-methyl-hexanoyl-ACP  (cytosol)
   Genes: BCC_RS00880

59. 4-methyl-hexanoyl-ACP:malonyl-[acyl-carrier-protein] C-acyltransferase (decarboxylating), EC 2.3.1.0
   Malonyl-acyl-carrierprotein- + 4-methyl-hexanoyl-ACP -> CO2 + ACP + 6-methyl-3-oxo-octanoyl-ACP  (cytosol)

60. 6-methyl-3-oxo-octanoyl-ACP:NADP+ oxidoreductase, EC 1.1.1.0
   NADPH + H+ + 6-methyl-3-oxo-octanoyl-ACP <-> NADP + 6-methyl-3-hydroxy-octanoyl-ACP  (cytosol)
   Genes: BCC_RS01130

61. 6-methyl-3-hydroxy-octanoyl-ACP hydro-lyase, EC 4.2.1.0
   6-methyl-3-hydroxy-octanoyl-ACP -> H2O + 6-methyl-trans-oct-2-enoyl-ACP  (cytosol)

62. 6-methyl-trans-oct-2-enoyl-ACP:NAD+ oxidoreductase (A-specific), EC 1.3.1.0
   NADH + H+ + 6-methyl-trans-oct-2-enoyl-ACP -> NAD + 6-methyl-octanoyl-ACP  (cytosol)
   Genes: BCC_RS00880

63. 6-methyl-octanoyl-ACP:malonyl-[acyl-carrier-protein] C-acyltransferase (decarboxylating), EC 2.3.1.0
   Malonyl-acyl-carrierprotein- + 6-methyl-octanoyl-ACP -> CO2 + ACP + 8-methyl-3-oxo-decanoyl-ACP  (cytosol)

64. 8-methyl-3-oxo-decanoyl-ACP:NADP+ oxidoreductase, EC 1.1.1.0
   NADPH + H+ + 8-methyl-3-oxo-decanoyl-ACP <-> NADP + 8-methyl-3-hydroxy-decanoyl-ACP  (cytosol)
   Genes: BCC_RS01130

65. 8-methyl-3-hydroxy-decanoyl-ACP hydro-lyase, EC 4.2.1.0
   8-methyl-3-hydroxy-decanoyl-ACP -> H2O + 8-methyl-trans-dec-2-enoyl-ACP  (cytosol)

66. 8-methyl-trans-dec-2-enoyl-ACP:NAD+ oxidoreductase (A-specific), EC 1.3.1.0
   NADH + H+ + 8-methyl-trans-dec-2-enoyl-ACP -> NAD + 8-methyl-decanoyl-ACP  (cytosol)
   Genes: BCC_RS00880

67. 8-methyl-decanoyl-ACP:malonyl-[acyl-carrier-protein] C-acyltransferase (decarboxylating), EC 2.3.1.0
   Malonyl-acyl-carrierprotein- + 8-methyl-decanoyl-ACP -> CO2 + ACP + 10-methyl-3-oxo-dodecanoyl-ACP  (cytosol)

68. 10-methyl-3-oxo-dodecanoyl-ACP:NADP+ oxidoreductase, EC 1.1.1.0
   NADPH + H+ + 10-methyl-3-oxo-dodecanoyl-ACP <-> NADP + 10-methyl-3-hydroxy-dodecanoyl-ACP  (cytosol)
   Genes: BCC_RS01130

69. 10-methyl-3-hydroxy-dodecanoyl-ACP hydro-lyase, EC 4.2.1.0
   10-methyl-3-hydroxy-dodecanoyl-ACP -> H2O + 10-methyl-trans-dodec-2-enoyl-ACP  (cytosol)

70. 10-methyl-trans-dodec-2-enoyl-ACP:NAD+ oxidoreductase (A-specific), EC 1.3.1.0
   NADH + H+ + 10-methyl-trans-dodec-2-enoyl-ACP -> NAD + 10-methyl-dodecanoyl-ACP  (cytosol)
   Genes: BCC_RS00880

71. 10-methyl-dodecanoyl-ACP:malonyl-[acyl-carrier-protein] C-acyltransferase (decarboxylating), EC 2.3.1.0
   Malonyl-acyl-carrierprotein- + 10-methyl-dodecanoyl-ACP -> CO2 + ACP + 12-methyl-3-oxo-tetra-decanoyl-ACP  (cytosol)

72. 12-methyl-3-oxo-tetra-decanoyl-ACP:NADP+ oxidoreductase, EC 1.1.1.0
   NADPH + H+ + 12-methyl-3-oxo-tetra-decanoyl-ACP <-> NADP + 12-methyl-3-hydroxy-tetra-decanoyl-ACP  (cytosol)
   Genes: BCC_RS01130

73. 12-methyl-3-hydroxy-tetra-decanoyl-ACP hydro-lyase, EC 4.2.1.0
   12-methyl-3-hydroxy-tetra-decanoyl-ACP -> H2O + 12-methyl-trans-tetra-dec-2-enoyl-ACP  (cytosol)

74. 12-methyl-trans-tetra-dec-2-enoyl-ACP:NAD+ oxidoreductase (A-specific), EC 1.3.1.0
   NADH + H+ + 12-methyl-trans-tetra-dec-2-enoyl-ACP -> NAD + 12-methyl-tetra-decanoyl-ACP  (cytosol)
   Genes: BCC_RS00880

75. 12-methyl-tetra-decanoyl-ACP:malonyl-[acyl-carrier-protein] C-acyltransferase (decarboxylating), EC 2.3.1.0
   Malonyl-acyl-carrierprotein- + 12-methyl-tetra-decanoyl-ACP -> CO2 + ACP + 14-methyl-3-oxo-hexa-decanoyl-ACP  (cytosol)

76. 14-methyl-3-oxo-hexa-decanoyl-ACP:NADP+ oxidoreductase, EC 1.1.1.0
   NADPH + H+ + 14-methyl-3-oxo-hexa-decanoyl-ACP <-> NADP + 14-methyl-3-hydroxy-hexa-decanoyl-ACP  (cytosol)
   Genes: BCC_RS01130

77. 14-methyl-3-hydroxy-hexa-decanoyl-ACP hydro-lyase, EC 4.2.1.0
   14-methyl-3-hydroxy-hexa-decanoyl-ACP -> H2O + 14-methyl-trans-hexa-dec-2-enoyl-ACP  (cytosol)

78. 14-methyl-trans-hexa-dec-2-enoyl-ACP:NAD+ oxidoreductase (A-specific), EC 1.3.1.0
   NADH + H+ + 14-methyl-trans-hexa-dec-2-enoyl-ACP -> NAD + 14-methyl-hexa-decanoyl-ACP  (cytosol)
   Genes: BCC_RS00880

79. DNA replication
   -> DNA replication  (cytosol)
   Genes: BCC_RS01535 and BCC_RS01820 and BCC_RS00045 and BCC_RS00055 and BCC_RS01140 and BCC_RS00050 and BCC_RS00630 and BCC_RS00785 and BCC_RS00210 and BCC_RS01410 and BCC_RS00235

80. aminopeptidase, EC 3.4.13.18
   H2O + gly-asp-L <-> Glycine + L-Aspartate  (cytosol)
   Genes: BCC_RS00750

81. Gly-Phe aminopeptidase, EC 3.4.11.2
   H2O + Gly-Phe <-> Glycine + L-Phenylalanine  (cytosol)
   Genes: BCC_RS00750

82. aminopeptidase, EC 3.4.13.18
   H2O + L-alanylglycine <-> Glycine + L-Alanine  (cytosol)
   Genes: BCC_RS00750

83. Gly-Try aminopeptidase, EC 3.4.11.2
   H2O + Gly-Tyr <-> Glycine + L-Tyrosine  (cytosol)
   Genes: BCC_RS00750

84. aminopeptidase, EC 3.4.13.18
   H2O + Gly-Gln <-> Glycine + L-Glutamine  (cytosol)
   Genes: BCC_RS00750

85. Gly-Cys aminopeptidase, EC 3.4.11.2
   H2O + Gly-Cys <-> Glycine + L-Cysteine  (cytosol)
   Genes: BCC_RS00750

86. methionyl aminopeptidase
   H2O + gly-glu-L <-> L-Glutamate + Glycine  (cytosol)
   Genes: BCC_RS00750

87. methionyl aminopeptidase
   H2O + ala-L-glu-L <-> L-Glutamate + L-Alanine  (cytosol)
   Genes: BCC_RS00750

88. methionyl aminopeptidase
   H2O + ala-L-Thr-L <-> L-Alanine + L-Threonine  (cytosol)
   Genes: BCC_RS00750

89. aminopeptidase, EC 3.4.13.18
   H2O + Ala-Gln <-> L-Alanine + L-Glutamine  (cytosol)
   Genes: BCC_RS00750

90. aminopeptidase, EC 3.4.13.18
   H2O + ala-L-asp-L <-> L-Alanine + L-Aspartate  (cytosol)
   Genes: BCC_RS00750

91. aminopeptidase, EC 3.4.13.18
   H2O + Ala-His <-> L-Alanine + L-Histidine  (cytosol)
   Genes: BCC_RS00750

92. methionyl aminopeptidase
   H2O + H+ + met-L-ala-L <-> L-Alanine + L-Methionine  (cytosol)
   Genes: BCC_RS00750

93. rxn00281, EC 2.3.1.-
   Acetyl-CoA + L-Alanine -> CoA + 2-Amino-4-oxopentanoate  (cytosol)

94. aminopeptidase, EC 3.4.13.18
   H2O + Gly-Met <-> Glycine + L-Methionine  (cytosol)
   Genes: BCC_RS00750

95. Gly-Leu aminopeptidase, EC 3.4.11.2
   H2O + Gly-Leu <-> Glycine + L-Leucine  (cytosol)
   Genes: BCC_RS00750

96. methionyl aminopeptidase
   H2O + gly-asn-L <-> Glycine + L-Asparagine  (cytosol)
   Genes: BCC_RS00750

97. Aspartate oxidase
   FAD + L-Aspartate -> FADH2 + Iminoaspartate  (cytosol)

98. L-Aspartate:ammonia ligase (ADP-forming), EC 6.3.1.4
   ATP + NH3 + L-Aspartate -> ADP + Phosphate + H+ + L-Asparagine  (cytosol)
   KEGG R00482

99. Methyltransferase, EC 2.1.1.-
   S-Adenosyl-homocysteine + H+ + 5-Methyltetrahydropteroyltri-L-glutamate <-> S-Adenosyl-L-methionine + Tetrahydropteroyltri-L-glutamate  (cytosol)
   Genes: BCC_RS00120

100. Spermidine synthase
   S-Adenosyl-L-methionine + Putrescine -> CO2 + 5-Methylthioadenosine + Spermidine  (cytosol)

101. S-Adenosyl-L-methionine hydrolase, EC 3.3.1.2
   H+ + 5-Methylthioadenosine + L-Homoserine -> H2O + S-Adenosyl-L-methionine  (cytosol)
   KEGG R00175

102. 8-methyl-3-oxo-nonanoyl-ACP:NADP+ oxidoreductase, EC 1.1.1.0
   NADPH + H+ + 8-methyl-3-oxo-nonanoyl-ACP <-> NADP + 8-methyl-3-hydroxy-nonanoyl-ACP  (cytosol)
   Genes: BCC_RS01130

103. methionyl aminopeptidase
   H2O + gly-pro-L -> Glycine + L-Proline  (cytosol)
   Genes: BCC_RS00750

104. 3-Hydroxyoctodecanoyl-ACP:NADP+ oxidoreductase, EC 1.1.1.0
   NADPH + H+ + 3-Oxooctodecanoyl-ACP <-> NADP + 3-Hydroxyoctodecanoyl-ACP  (cytosol)
   Genes: BCC_RS01130

105. 14-methyl-trans-pentadec-2-enoyl-ACP:NAD+ oxidoreductase (A-specific), EC 1.3.1.0
   NADH + H+ + 14-methyl-trans-pentadec-2-enoyl-ACP -> NAD + 14-methyl-pentadecanoyl-ACP  (cytosol)
   Genes: BCC_RS00880

106. 4-methyl-3-oxo-pentanoyl-ACP:NADP+ oxidoreductase, EC 1.1.1.0
   NADPH + H+ + 4-methyl-3-oxo-pentanoyl-ACP <-> NADP + 4-methyl-3-hydroxy-pentanoyl-ACP  (cytosol)
   Genes: BCC_RS01130

107. 10-methyl-3-oxo-undecanoyl-ACP:NADP+ oxidoreductase, EC 1.1.1.0
   NADPH + H+ + 10-methyl-3-oxo-undecanoyl-ACP <-> NADP + 10-methyl-3-hydroxy-undecanoyl-ACP  (cytosol)
   Genes: BCC_RS01130

108. 10-methyl-trans-undec-2-enoyl-ACP:NAD+ oxidoreductase (A-specific), EC 1.3.1.0
   NADH + H+ + 10-methyl-trans-undec-2-enoyl-ACP -> NAD + 10-methyl-undecanoyl-ACP  (cytosol)
   Genes: BCC_RS00880

109. 6-methyl-trans-hept-2-enoyl-ACP:NAD+ oxidoreductase (A-specific), EC 1.3.1.0
   NADH + H+ + 6-methyl-trans-hept-2-enoyl-ACP -> NAD + 6-methyl-heptanoyl-ACP  (cytosol)
   Genes: BCC_RS00880

110. RNA transcription
   -> RNA transcription  (cytosol)
   Genes: BCC_RS01615 and BCC_RS00860 and BCC_RS01205 and BCC_RS00205 and BCC_RS00225 and BCC_RS01280 and BCC_RS00125 and BCC_RS00065 and BCC_RS00130

111. aminopeptidase, EC 3.4.13.18
   H2O + Ala-Leu -> L-Alanine + L-Leucine  (cytosol)
   Genes: BCC_RS00750

112. Protein biosynthesis
   -> Protein biosynthesis  (cytosol)
   Genes: BCC_RS01270 and BCC_RS01880 and BCC_RS01650 and BCC_RS01740 and BCC_RS01655 and BCC_RS01695 and BCC_RS01285 and BCC_RS01120 and BCC_RS01405 and BCC_RS01765 and BCC_RS00410 and BCC_RS00250 and BCC_RS01150 and BCC_RS00215 and BCC_RS00805 and BCC_RS01885 and BCC_RS01385 and BCC_RS00515 and BCC_RS01305 and BCC_RS01760 and BCC_RS01670 and BCC_RS01675 and BCC_RS01735 and BCC_RS01665 and BCC_RS01660 and BCC_RS01700 and BCC_RS01185 and BCC_RS01010 and BCC_RS00135 and BCC_RS00455 and BCC_RS00415 and BCC_RS01680 and BCC_RS01785 and BCC_RS01635 and BCC_RS01685 and BCC_RS01605 and BCC_RS00465 and BCC_RS01730 and BCC_RS00475 and BCC_RS01255 and BCC_RS01725 and BCC_RS01160 and BCC_RS01235 and BCC_RS00425 and BCC_RS00315 and BCC_RS01565 and BCC_RS01610 and BCC_RS01715 and BCC_RS01710 and BCC_RS01625 and BCC_RS01645 and BCC_RS00140 and BCC_RS01690 and BCC_RS00930 and BCC_RS00450 and BCC_RS01250 and BCC_RS01910 and BCC_RS00440 and BCC_RS01720 and BCC_RS00480 and BCC_RS01025 and BCC_RS01705 and BCC_RS00310 and BCC_RS01745 and BCC_RS01620 and BCC_RS00755 and BCC_RS01875 and BCC_RS00460 and BCC_RS00520 and BCC_RS01630 and BCC_RS00145 and BCC_RS00060 and BCC_RS01240

113. 14-methyl-3-oxo-pentadecanoyl-ACP:NADP+ oxidoreductase, EC 1.1.1.0
   NADPH + H+ + 14-methyl-3-oxo-pentadecanoyl-ACP <-> NADP + 14-methyl-3-hydroxy-pentadecanoyl-ACP  (cytosol)
   Genes: BCC_RS01130

114. 2-Acetolactate methylmutase, EC 5.4.99.3
   ALCTT <-> 2-Oxo-3-hydroxyisovalerate  (cytosol)
   Genes: BCC_RS01980
   KEGG R03052

115. rxn04132
   H2O + 5-Hydroxyisourate -> CO2 + H+ + (R)-Allantoin  (cytosol)
   KEGG R06063

116. 4-methyl-trans-pent-2-enoyl-ACP:NAD+ oxidoreductase (A-specific), EC 1.3.1.0
   NADH + H+ + 4-methyl-trans-pent-2-enoyl-ACP -> NAD + 4-methyl-pentanoyl-ACP  (cytosol)
   Genes: BCC_RS00880

117. 12-methyl-trans-tridec-2-enoyl-ACP:NAD+ oxidoreductase (A-specific), EC 1.3.1.0
   NADH + H+ + 12-methyl-trans-tridec-2-enoyl-ACP -> NAD + 12-methyl-tridecanoyl-ACP  (cytosol)
   Genes: BCC_RS00880

118. D-glucose-6-phosphate aldose-ketose-isomerase, EC 5.3.1.9
   D-glucose-6-phosphate <-> D-fructose-6-phosphate  (cytosol)
   Genes: BCC_RS01895
   KEGG R00771

119. Glucosamine-6-phosphate deaminase
   NH3 + D-fructose-6-phosphate -> H2O + D-Glucosamine1-phosphate  (cytosol)

120. 6-methyl-3-oxo-heptanoyl-ACP:NADP+ oxidoreductase, EC 1.1.1.0
   NADPH + H+ + 6-methyl-3-oxo-heptanoyl-ACP <-> NADP + 6-methyl-3-hydroxy-heptanoyl-ACP  (cytosol)
   Genes: BCC_RS01130

121. 8-methyl-trans-non-2-enoyl-ACP:NAD+ oxidoreductase (A-specific), EC 1.3.1.0
   NADH + H+ + 8-methyl-trans-non-2-enoyl-ACP -> NAD + 8-methyl-nonanoyl-ACP  (cytosol)
   Genes: BCC_RS00880

122. rxn04133
   H2O + 5-Hydroxyisourate -> CO2 + H+ + Allantoin  (cytosol)
   KEGG R06064

123. hydrogen peroxide reductase (thioredoxin), EC 1.11.1.-
   H2O2 + trdrd -> 2 H2O + trdox  (cytosol)
   Genes: BCC_RS01970

124. trans-Octodec-2-enoyl-ACP:NAD+ oxidoreductase (A-specific), EC 1.3.1.0
   NADH + H+ + trans-Octodec-2-enoyl-ACP -> NAD + Octodecanoyl-ACP  (cytosol)
   Genes: BCC_RS00880

125. 12-methyl-3-oxo-tridecanoyl-ACP:NADP+ oxidoreductase, EC 1.1.1.0
   NADPH + H+ + 12-methyl-3-oxo-tridecanoyl-ACP <-> NADP + 12-methyl-3-hydroxy-tridecanoyl-ACP  (cytosol)
   Genes: BCC_RS01130

126. 2-octaprenyl-6-methoxyphenol hydroxylase
   O2 + 2-Octaprenyl-6-methoxyphenol -> H2O + 2-Octaprenyl-6-methoxy-1,4-benzoquinone  (cytosol)

127. coproporphyrinogen oxidase
   2 O2 + 2 H+ + CoproporphyrinogenIII -> 2 CO2 + 2 H2O2 + ProtoporphyrinogenIX  (cytosol)

128. Nucleoside triphosphatase
   3 Phosphate + 3 H+ + Guanosine -> 3 H2O + GTP  (cytosol)

129. 4-hydroxy-benzyl-alcohol dehydrogenase
   NAD + 4-Hydroxy-benzylalcohol -> NADH + H+ + p-Hydroxybenzaldehyde  (cytosol)

130. Allantoin amidohydrolase, EC 3.5.2.5
   Allantoate -> H2O + Allantoin  (cytosol)
   KEGG R02424

131. rxn12008, EC 2.5.1.-
   Isopentenyldiphosphate + all-trans-Heptaprenyl diphosphate -> PPi + H+ + Farnesylfarnesylgeraniol  (cytosol)
   KEGG R05611

132. citrate hydroxymutase, EC 4.2.1.3
   Citrate -> Isocitrate  (cytosol)
   KEGG R01324

133. dCMP deaminase (CMP), EC 3.5.4.12
   NH3 + UMP -> H2O + CMP + H+  (cytosol)

134. Inositol-pentakisphosphate 2-kinase
   6 ADP + Phytate -> 6 ATP + L-Inositol  (cytosol)

135. 4-amino-5-hydroxymethyl-2-methylpyrimidine synthetase
   H2O + AIR -> 0.5 O2 + Phosphate + H+ + Glycolaldehyde + Toxopyrimidine  (cytosol)

136. Ethanolamine:oxygen oxidoreductase (deaminating), EC 1.4.3.8
   NH3 + H2O2 + Glycolaldehyde -> H2O + O2 + Aminoethanol  (cytosol)
   KEGG R01469

137. Uridine triphosphate:AMP phosphotransferase, EC 2.7.4.10
   ADP + UDP -> AMP + UTP + H+  (cytosol)
   KEGG R00157

138. menaquinone biosynthesis protein-related, EC 2.5.1.64, 4.1.1.71, 4.1.3.-
   2-Oxoglutarate + H+ + Isochorismate -> CO2 + Pyruvate + SHCHC  (cytosol)

139. 2-Acetolactate pyruvate-lyase (carboxylating), EC 2.2.1.6
   TPP + ALCTT <-> Pyruvate + 2-Hydroxyethyl-ThPP  (cytosol)
   Genes: BCC_RS00735 and BCC_RS00740
   KEGG R03050

140. D-alanine:oxygen oxidoreductase (deaminating), EC 1.4.3.19, 1.4.3.3
   NH3 + Pyruvate + H2O2 -> H2O + O2 + D-Alanine  (cytosol)
   KEGG R05861

141. 3-deoxy-D-manno-octulosonate D-arabinose-lyase (pyruvate-forming), EC 4.1.2.23
   Pyruvate + D-Arabinose -> KDO  (cytosol)
   KEGG R01576

142. (S)-2-Aceto-2-hydroxybutanoate pyruvate-lyase (carboxylating), EC 2.2.1.6
   2-Oxobutyrate + 2-Hydroxyethyl-ThPP <-> TPP + 2-Aceto-2-hydroxybutanoate  (cytosol)
   Genes: BCC_RS00735 and BCC_RS00740
   KEGG R04673

143. 2-octaprenylphenol hydroxylase
   O2 + 2 2-Octaprenylphenol -> 2 2-Octaprenyl-6-hydroxyphenol  (cytosol)

144. stearoyl-cardiolipin synthase
   2 Phosphatidylglycerol dioctadecanoyl -> Glycerol + Stearoylcardiolipin (B. subtilis)  (cytosol)

Genes: BCC_RS00880, BCC_RS01125, BCC_RS01535, BCC_RS01820, BCC_RS00045, BCC_RS00055, BCC_RS01140, BCC_RS00050, BCC_RS00630, BCC_RS00785, BCC_RS00210, BCC_RS01410, BCC_RS00235, BCC_RS00750, BCC_RS00120, BCC_RS01130, BCC_RS01615, BCC_RS00860, BCC_RS01205, BCC_RS00205, BCC_RS00225, BCC_RS01280, BCC_RS00125, BCC_RS00065, BCC_RS00130, BCC_RS01270, BCC_RS01880, BCC_RS01650, BCC_RS01740, BCC_RS01655, BCC_RS01695, BCC_RS01285, BCC_RS01120, BCC_RS01405, BCC_RS01765, BCC_RS00410, BCC_RS00250, BCC_RS01150, BCC_RS00215, BCC_RS00805, BCC_RS01885, BCC_RS01385, BCC_RS00515, BCC_RS01305, BCC_RS01760, BCC_RS01670, BCC_RS01675, BCC_RS01735, BCC_RS01665, BCC_RS01660, BCC_RS01700, BCC_RS01185, BCC_RS01010, BCC_RS00135, BCC_RS00455, BCC_RS00415, BCC_RS01680, BCC_RS01785, BCC_RS01635, BCC_RS01685, BCC_RS01605, BCC_RS00465, BCC_RS01730, BCC_RS00475, BCC_RS01255, BCC_RS01725, BCC_RS01160, BCC_RS01235, BCC_RS00425, BCC_RS00315, BCC_RS01565, BCC_RS01610, BCC_RS01715, BCC_RS01710, BCC_RS01625, BCC_RS01645, BCC_RS00140, BCC_RS01690, BCC_RS00930, BCC_RS00450, BCC_RS01250, BCC_RS01910, BCC_RS00440, BCC_RS01720, BCC_RS00480, BCC_RS01025, BCC_RS01705, BCC_RS00310, BCC_RS01745, BCC_RS01620, BCC_RS00755, BCC_RS01875, BCC_RS00460, BCC_RS00520, BCC_RS01630, BCC_RS00145, BCC_RS00060, BCC_RS01240, BCC_RS01980, BCC_RS01895, BCC_RS00735, BCC_RS00740, BCC_RS01970